One subsystem of Path2Models BMID000000141620, a genome-scale metabolic model of Streptococcus equi subsp. zooepidemicus: 19 reactions and 9 genes.
The model assigns no subsystems; reactions are grouped by the KEGG pathway of their KEGG reaction, so a group may be only a fragment of its pathway. Arrows are two-way because the pipeline did not curate directions.

1. 5,10-Methylenetetrahydrofolate:dUMP C-methyltransferase, EC 2.1.1.45
   (6R)-5,10-methylenetetrahydrofolate + dUMP ⇌ dTMP + dihydrofolate(2-)  (intracellular)
   Genes: SZO_08890

2. 5,6,7,8-tetrahydrofolate:NAD+ oxidoreductase, EC 1.5.1.3
   H(+) + NADH(2-) + dihydrofolate(2-) ⇌ (6S)-5,6,7,8-tetrahydrofolate + NAD(+)  (intracellular)
   Genes: SZO_08900

3. dihydrofolate:NAD+ oxidoreductase, EC 1.5.1.3
   H(+) + NADH(2-) + folate ⇌ dihydrofolate(2-) + NAD(+)  (intracellular)
   Genes: SZO_08900

4. 5,6,7,8-tetrahydrofolate:NADP+ oxidoreductase, EC 1.5.1.3
   H(+) + dihydrofolate(2-) + NADPH ⇌ NADP(+) + (6S)-5,6,7,8-tetrahydrofolate  (intracellular)
   Genes: SZO_08900

5. dihydrofolate:NADP+ oxidoreductase, EC 1.5.1.3
   H(+) + NADPH + folate ⇌ dihydrofolate(2-) + NADP(+)  (intracellular)
   Genes: SZO_08900

6. 5,10-methylenetetrahydrofolate:NADP+ oxidoreductase, EC 1.5.1.5
   (6R)-5,10-methylenetetrahydrofolate + NADP(+) ⇌ (6R)-5,10-methenyltetrahydrofolate + NADPH  (intracellular)
   Genes: SZO_13810

7. R04326, EC 2.1.2.2
   H2O + N(1)-(5-phospho-D-ribosyl)glycinamide(1-) + (6R)-5,10-methenyltetrahydrofolate ⇌ 2 H(+) + N(2)-formyl-N(1)-(5-phospho-D-ribosyl)glycinamide(2-) + (6S)-5,6,7,8-tetrahydrofolate  (intracellular)
   Genes: SZO_00290

8. 10-Formyltetrahydrofolate:5'-phosphoribosylglycinamide formyltransferase, EC 2.1.2.2
   H(+) + N(2)-formyl-N(1)-(5-phospho-D-ribosyl)glycinamide(2-) + (6S)-5,6,7,8-tetrahydrofolate ⇌ 10-formyltetrahydrofolate(2-) + N(1)-(5-phospho-D-ribosyl)glycinamide(1-)  (intracellular)
   Genes: SZO_00290 or SZO_00300 or SZO_10160

9. 10-Formyltetrahydrofolate:5'-phosphoribosyl-5-amino-4-imidazolecarboxamide formyltransferase, EC 2.1.2.3
   10-formyltetrahydrofolate(2-) + 5-amino-1-(5-phospho-D-ribosyl)imidazole-4-carboxamide(2-) ⇌ 5-formamido-1-(5-phospho-D-ribosyl)imidazole-4-carboxamide(2-) + (6S)-5,6,7,8-tetrahydrofolate  (intracellular)
   Genes: SZO_00300 or SZO_00290 or SZO_10160

10. 5,10-Methylenetetrahydrofolate:glycine hydroxymethyltransferase, EC 2.1.2.1
   (6R)-5,10-methylenetetrahydrofolate + H2O + glycine ⇌ L-serine + (6S)-5,6,7,8-tetrahydrofolate  (intracellular)
   Genes: SZO_09380

11. 10-Formyltetrahydrofolate:L-methionyl-tRNA N-formyltransferase, EC 2.1.2.9
   (6S)-5,6,7,8-tetrahydrofolate + N-formylmethionyl-tRNA(fMet) ⇌ 10-formyltetrahydrofolate(2-) + Met-tRNA(Met)  (intracellular)
   Genes: SZO_04060

12. 5,10-Methenyltetrahydrofolate 5-hydrolase (decyclizing), EC 3.5.4.9, 6.3.4.3
   H2O + (6R)-5,10-methenyltetrahydrofolate ⇌ H(+) + 10-formyltetrahydrofolate(2-)  (intracellular)
   Genes: SZO_13810

13. Formate:tetrahydrofolate ligase (ADP-forming), EC 3.5.4.9, 6.3.4.3
   ATP + formate + (6S)-5,6,7,8-tetrahydrofolate ⇌ 10-formyltetrahydrofolate(2-) + ADP + phosphate  (intracellular)
   Genes: SZO_10160 or SZO_00290 or SZO_00300

14. 5,6,7,8-tetrahydrofolate:NAD+ oxidoreductase, EC 1.5.1.3
   2 H(+) + 2 NADH(2-) + folate ⇌ (6S)-5,6,7,8-tetrahydrofolate + 2 NAD(+)  (intracellular)
   Genes: SZO_08900

15. 5,10-methylenetetrahydrofolate:NAD+ oxidoreductase, EC 1.5.1.15, 1.5.1.5
   (6R)-5,10-methylenetetrahydrofolate + NAD(+) ⇌ NADH(2-) + (6R)-5,10-methenyltetrahydrofolate  (intracellular)
   Genes: SZO_13810

16. 5-Formyltetrahydrofolate cyclo-ligase (ADP-forming), EC 6.3.3.2
   H(+) + ATP + 5-Formyltetrahydrofolate ⇌ H(+) + (6R)-5,10-methenyltetrahydrofolate + ADP + phosphate  (intracellular)
   Genes: SZO_17530

17. 5,6,7,8-tetrahydrofolate:NADP+ oxidoreductase, EC 1.5.1.3
   2 H(+) + 2 NADPH + folate ⇌ 2 NADP(+) + (6S)-5,6,7,8-tetrahydrofolate  (intracellular)
   Genes: SZO_08900

18. 5,10-Methylenetetrahydrofolate:D-alanine 2-hydroxymethyltransferase, EC 2.1.2.7
   D-alanine zwitterion + (6R)-5,10-methylenetetrahydrofolate + H2O ⇌ 2-methylserine zwitterion + (6S)-5,6,7,8-tetrahydrofolate  (intracellular)
   Genes: SZO_09380

19. S-aminomethyldihydrolipoylprotein:(6S)-tetrahydrofolate aminomethyltransferase (ammonia-forming), EC 2.1.2.10
   NH4(+) + dihydrolipoylprotein + (6R)-5,10-methylenetetrahydrofolate ⇌ (6S)-5,6,7,8-tetrahydrofolate + S(8)-aminomethyldihydrolipoylprotein  (intracellular)
   Genes: SZO_09380

Genes: SZO_00290, SZO_00300, SZO_10160, SZO_08890, SZO_09380, SZO_08900, SZO_13810, SZO_17530, SZO_04060

Subsystem: One carbon pool by folate